One subsystem of Pf_fromGenome_PpBiomass_gapfilled_ATPM_v6 (auz107/DS_Lab), a genome-scale metabolic model of an organism or community that the file does not name: 4 reactions and 4 genes.
The model file names no subsystems; reactions are grouped by the subsystem or pathway that their identifiers have in BiGG, VMH, KEGG or MetaCyc, so a group may be only a fragment of its pathway.

1. 6-Carboxyhexanoyl-CoA:L-alanine C-carboxyhexanoyltransferase, EC 2.3.1.47
   L-Alanine + H+ + Pimeloyl-CoA => 8-Amino-7-oxononanoate + CoA + CO2  (cytosol_0)
   Genes: kb|g.392.peg.5834

2. S-Adenosyl-L-methionine:8-amino-7-oxononanoate aminotransferase, EC 2.6.1.62
   8-Amino-7-oxononanoate + S-Adenosyl-L-methionine <=> S-Adenosyl-4-methylthio-2-oxobutanoate + 7-8-Diaminononanoate  (cytosol_0)
   Genes: kb|g.392.peg.5728

3. 7,8-Diaminononanoate:carbon-dioxide cyclo-ligase, EC 6.3.3.3
   CO2 + ATP + 7-8-Diaminononanoate => Dethiobiotin + ADP + 3 H+ + Phosphate  (cytosol_0)
   Genes: kb|g.392.peg.5803

4. Biotin:CoA ligase (AMP-forming), EC 6.2.1.11, 6.3.4.10, 6.3.4.11
   PPi + Biotinyl-5-AMP => ATP + BIOT + H+  (cytosol_0)
   Genes: kb|g.392.peg.5642

Subsystem: Biotin metabolism